One subsystem of Path2Models BMID000000141385, a genome-scale metabolic model of Campylobacter fetus subsp. fetus (strain 82-40): 6 reactions and 7 genes.
The model assigns no subsystems; reactions are grouped by the KEGG pathway of their KEGG reaction, so a group may be only a fragment of its pathway. Arrows are two-way because the pipeline did not curate directions.

reaction | equation | compartment | EC | gene rule | PMID
R07765 | H(+) + NADH(2-) + (2E)-Octadecenoyl-[acp] <=> Octadecanoyl-[acyl-carrier protein] + NAD(+) | intracellular | 1.3.1.93 | CFF8240_1426 | -
R07764 | H2O + (2E)-Octadecenoyl-[acp] <=> 3-Hydroxyoctadecanoyl-[acp] | intracellular | 4.2.1.134 | CFF8240_0314 | -
R07763 | H(+) + 3-Oxostearoyl-[acp] + NADPH <=> 3-Hydroxyoctadecanoyl-[acp] + NADP(+) | intracellular | 1.1.1.100 | CFF8240_1065 or CFF8240_1361 | -
R07759 | H(+) + 3-oxooctadecanoyl-CoA(4-) + NADPH <=> 3-hydroxyoctadecanoyl-CoA(4-) + NADP(+) | intracellular | 1.1.1.-, 1.1.1.211, 1.1.1.330 | CFF8240_1065 or CFF8240_1361 | -
R07762 | CO(2) + 3-Oxostearoyl-[acp] + holo-[acyl-carrier protein] <=> carboxyacetyl-[acyl-carrier protein] + palmitoyl-[acyl-carrier protein] | intracellular | 2.3.1.179, 2.3.1.199, 2.3.1.41 | CFF8240_1363 | -
Palmitoyl-CoA hydrolase | H2O + palmitoyl-CoA <=> H(+) + palmitate + CoA | intracellular | 3.1.2.2, 3.1.2.22 | CFF8240_1278 or CFF8240_1668 | -

Genes: CFF8240_1426, CFF8240_0314, CFF8240_1363, CFF8240_1065, CFF8240_1361, CFF8240_1278, CFF8240_1668

Subsystem: Biosynthesis of unsaturated fatty acids